Pathway: Lysine degradation - Pseudomonas aeruginosa UCBPP-PA14
KEGG pathway pau00310
Organism: Pseudomonas aeruginosa UCBPP-PA14 (Prokaryotes > Bacteria > other Gammaproteobacteria > Pseudomonas)
Genes are placed on KEGG's reference pathway by orthology. The organism may not use every step.
Class: Metabolism > Amino acid metabolism

## Lysine degradation, bacteria, L-lysine => glutarate => succinate/acetyl-CoA (module M00957, partly present)
(1) L-Lysine => 5-Aminopentanamide. Reaction R00449. No gene is listed for this step.
(2) 5-Aminopentanamide => 5-Aminopentanoate. Reaction R02273. No gene is listed for this step.
(3) 5-Aminopentanoate <=> 5-Oxopentanoate. 5-Aminopentanoate + 2-Oxoglutarate <=> 5-Oxopentanoate + L-Glutamate (R02274, EC 2.6.1.48). Catalysed by 5-aminovalerate/4-aminobutyrate aminotransferase: gabT (PA14_03450).
(4) 5-Oxopentanoate <=> Glutarate. 5-Oxopentanoate + NAD+ + H2O <=> Glutarate + NADH + H+ (R02401, EC 1.2.1.20). Catalysed by succinate-semialdehyde dehydrogenase / glutarate-semialdehyde dehydrogenase: gabD (PA14_03430).
(5) Glutarate + 2-Oxoglutarate => (S)-2-Hydroxyglutarate + Succinate. Reaction R12216. No gene is listed for this step.
(6) (S)-2-Hydroxyglutarate => 2-Oxoglutarate. Reaction R12217. No gene is listed for this step.
(7) From the product of step 4: Glutarate => Glutaryl-CoA. Glutarate + Succinyl-CoA <=> Glutaryl-CoA + Succinate (R13035, EC 2.8.3.-). Catalysed by glutaryl-CoA transferase: PA14_05820.
(8) Glutaryl-CoA => Crotonoyl-CoA. Glutaryl-CoA + Electron-transferring flavoprotein <=> Crotonoyl-CoA + Reduced electron-transferring flavoprotein + CO2 (R02488, EC 1.3.8.6). Catalysed by glutaryl-CoA dehydrogenase: gcdH (PA14_05840).
(9) Crotonoyl-CoA => (S)-3-Hydroxybutanoyl-CoA. (S)-3-Hydroxybutanoyl-CoA <=> Crotonoyl-CoA + H2O (R03026, EC 4.2.1.17). Catalysed by enoyl-CoA hydratase: PA14_43440, fadB (PA14_17850); 3-hydroxyacyl-CoA dehydrogenase / enoyl-CoA hydratase / 3-hydroxybutyryl-CoA epimerase: fadB (PA14_42080); 3-hydroxyacyl-CoA dehydrogenase / enoyl-CoA hydratase / 3-hydroxybutyryl-CoA epimerase / enoyl-CoA isomerase: foaA (PA14_25080).
(10) (S)-3-Hydroxybutanoyl-CoA <=> Acetoacetyl-CoA. (S)-3-Hydroxybutanoyl-CoA + NAD+ <=> Acetoacetyl-CoA + NADH + H+ (R01975, EC 1.1.1.35). Catalysed by 3-hydroxyacyl-CoA dehydrogenase / enoyl-CoA hydratase / 3-hydroxybutyryl-CoA epimerase: fadB; 3-hydroxyacyl-CoA dehydrogenase / enoyl-CoA hydratase / 3-hydroxybutyryl-CoA epimerase / enoyl-CoA isomerase: foaA.
(11) Acetoacetyl-CoA => Acetyl-CoA. 2 Acetyl-CoA <=> CoA + Acetoacetyl-CoA (R00238, EC 2.3.1.9). Catalysed by acetyl-CoA C-acetyltransferase: atoB (PA14_38630), PA14_42090, PA14_13090, PA14_31530, yfcY (PA14_63250).

## Further reactions
- Delta1-Piperideine-2-carboxylate => L-Pipecolate. L-Pipecolate + NADP+ <=> Delta1-Piperideine-2-carboxylate + NADPH + H+ (R02203, EC 1.5.1.21). Catalysed by delta1-piperideine-2-carboxylate reductase: PA14_48020.
- L-Pipecolate => (S)-2,3,4,5-Tetrahydropyridine-2-carboxylate. (S)-2,3,4,5-Tetrahydropyridine-2-carboxylate <=> L-Pipecolate (R08414). Catalysed by L-pipecolate oxidase: PA14_51040.
- L-2-Aminoadipate 6-semialdehyde <=> L-2-Aminoadipate (R13037). Catalysed by L-aminoadipate-semialdehyde dehydrogenase: pcd (PA14_51050).
- [Dihydrolipoyllysine-residue succinyltransferase] S-glutaryldihydrolipoyllysine => Glutaryl-CoA. Glutaryl-CoA + Enzyme N6-(dihydrolipoyl)lysine <=> CoA + [Dihydrolipoyllysine-residue succinyltransferase] S-glutaryldihydrolipoyllysine (R02571, EC 2.3.1.61). Catalysed by 2-oxoglutarate dehydrogenase E2 component (dihydrolipoamide succinyltransferase): sucB (PA14_44000).
- Enzyme N6-(dihydrolipoyl)lysine => Enzyme N6-(lipoyl)lysine. Enzyme N6-(dihydrolipoyl)lysine + NAD+ <=> Enzyme N6-(lipoyl)lysine + NADH + H+ (R07618, EC 1.8.1.4). Catalysed by dihydrolipoyl dehydrogenase: lpd3 (PA14_63850), lpdG (PA14_43970), lpdV (PA14_35490).
- 5-Aminopentanal => 5-Aminopentanoate. 5-Aminopentanal + NAD+ + H2O <=> 5-Aminopentanoate + NADH + H+ (R12215, EC 1.2.1.19). Catalysed by aminobutyraldehyde dehydrogenase: PA14_35880.
- 4-Trimethylammoniobutanal => 4-Trimethylammoniobutanoate. 4-Trimethylammoniobutanal + NAD+ + H2O <=> 4-Trimethylammoniobutanoate + NADH + H+ (R03283, EC 1.2.1.3). Catalysed by aldehyde dehydrogenase (NAD+): pchA (PA14_64740).
